Model Exported from COBRA Toolbox (emilpaulitz/PCM): Ubiquinone and other terpenoid-quinone biosynthesis
Organism: an organism or community that the file does not name
15 reactions and 3 genes.

1. S-adenosyl-L-methionine:2-methyl-6-phytyl-1,4-benzoquinol C3-methyltransferase (R07501), EC 2.1.1.295
   S-Adenosylmethionine + 2-Methyl-6-phytylquinol <=> Adenosylhomocysteine + H+, proton + 2,3-Dimethyl-5-phytylquinol  (chloroplast)
   Genes: LOC103716169

2. S-adenosyl-L-methionine:2-phytyl-1,4-naphthoquinol C-methyltransferase (R04994), EC 2.1.1.329
   S-Adenosylmethionine + Demethylphylloquinol <=> Adenosylhomocysteine + H+, proton + Phylloquinol  (chloroplast)

3. chorismate hydroxymutase (R01717), EC 5.4.4.2
   2 H+, proton + Chorismate <=> Isochorismate  (chloroplast)

4. 2-succinyl-5-enolpyruvyl-6-hydroxy-3-cyclohexene-1-carboxylate synthase (R08165), EC 2.2.1.9
   alpha-Ketoglutarate, 2-Oxoglutarate + 2 H+, proton + Isochorismate => CO2, carbon dioxide + 2-Succinyl-5-enolpyruvyl-6-hydroxy-3-cyclohexene-1-carboxylate  (chloroplast)
   Note: Imported from aragem model, gpr from Uniprot

5. 2-succinyl-6-hydroxy-2,4-cyclohexadiene-1-carboxylate synthase (R08166), EC 4.2.99.20
   2-Succinyl-5-enolpyruvyl-6-hydroxy-3-cyclohexene-1-carboxylate => Pyruvate + H+, proton + (1R,6R)-6-Hydroxy-2-succinylcyclohexa-2,4-diene-1-carboxylate  (chloroplast)
   Note: Imported from aragem model, gpr from Uniprot

6. O-succinylbenzoate:CoA ligase (AMP-forming) (R04030), EC 6.2.1.26
   Adenosine 5-triphosphate + Coenzyme A + 3 H+, proton + 2-Succinylbenzoate => Diphosphate, Pyrophosphate + Adenosine 5-monophosphate + 2-Succinylbenzoyl-CoA  (chloroplast)
   Note: Imported from aragem model, gpr from Uniprot

7. 4-(2-carboxyphenyl)-4-oxobutanoyl-CoA dehydratase (cyclizing) (R07263), EC 4.1.3.36
   2-Succinylbenzoyl-CoA => H2O, water + 1,4-Dihydroxy-2-naphthoyl-CoA  (chloroplast)
   Note: Evidence and GPR from Uniprot or BRENDA

8. NADPH:demethylphylloquinone oxidoreductase (R11061), EC 1.6.5.12
   Nicotinamide adenine dinucleotide phosphate - reduced + H+, proton + 2-Phytyl-1,4-naphthoquinone <=> Nicotinamide adenine dinucleotide phosphate + Demethylphylloquinol  (chloroplast)

9. S-adenosyl-L-methionine:6-geranylgeranyl-2-methylbenzene-1,4-diol C3-methyltransferase (R10710), EC 2.1.1.295
   S-Adenosylmethionine + 6-Geranylgeranyl-2-methylbenzene-1,4-diol <=> Adenosylhomocysteine + H+, proton + 6-Geranylgeranyl-2,3-dimethylbenzene-1,4-diol  (chloroplast)
   Genes: LOC103716169

10. (1R,6R)-6-hydroxy-2-succinylcyclohexa-2,4-diene-1-carboxylate hydrolyase (2-succinylbenzoate-forming) (R04031), EC 4.2.1.113
   (1R,6R)-6-Hydroxy-2-succinylcyclohexa-2,4-diene-1-carboxylate => H2O, water + 2-Succinylbenzoate  (chloroplast)
   Note: Imported from aragem model, gpr from Uniprot

11. gamma-tocopherol lyase (decyclizing) (R07502), EC 5.5.1.24
   2,3-Dimethyl-5-phytylquinol <=> gamma-Tocopherol  (chloroplast)
   Genes: LOC103702550

12. S-adenosyl-L-methionine:gamma-tocopherol 5-O-methyltransferase (R07236), EC 2.1.1.95
   S-Adenosylmethionine + gamma-Tocopherol => Adenosylhomocysteine + H+, proton + alpha-Tocopherol  (chloroplast)
   Genes: LOC103716652
   Note: Imported from aragem model, gpr from Uniprot

13. delta-tocopherol lyase (decyclizing) (R07503), EC 5.5.1.24
   2-Methyl-6-phytylquinol <=> delta-Tocopherol  (chloroplast)
   Genes: LOC103702550

14. S-adenosyl-L-methionine:delta-tocopherol 5-O-methyltransferase (R07504), EC 2.1.1.95
   S-Adenosylmethionine + delta-Tocopherol => Adenosylhomocysteine + H+, proton + beta-Tocopherol  (chloroplast)
   Genes: LOC103716652
   Note: Imported from aragem model, gpr from Uniprot

15. phytyl-diphosphate:2-carboxy-1,4-naphthoquinone phytyltransferase (R12255), EC 2.5.1.130
   [PR010401] Phytyl_diphosphate + 2-Carboxy-1,4-naphthoquinone => CO2, carbon dioxide + Diphosphate, Pyrophosphate + 2-Phytyl-1,4-naphthoquinone  (chloroplast)
   Note: Evidence and GPR from Uniprot or BRENDA

Genes: LOC103716652, LOC103716169, LOC103702550